Reactions with no subsystem in Neisseria sicca ATCC 29256
Subsystem of AGORA2 Neisseria sicca ATCC 29256, a genome-scale metabolic model of Neisseria sicca ATCC 29256, version 2.01. It holds 1 reaction.

1. bio1
   0.0030965 10-Formyltetrahydrofolate + 0.0030965 2-Demethylmenaquinone 8 + 0.0030965 5-Methyltetrahydrofolate + 0.0030965 acyl carrier protein + 0.025011 Peptidoglycan polymer (n subunits) + 0.0030965 Adenosylcobalamin + 0.42793 L-alanine + 0.0030965 S-Adenosyl-L-methionine + 0.2467 L-arginine + 0.20083 L-asparagine + 0.20083 L-aspartate + 40.1102 ATP + 0.0030965 calcium(2+) + 0.0030965 Chloride + 0.010648 cardiolipin (tetraoctadecanoyl, n-C18:0) + 0.010648 cardiolipin (14-methyl-hexadecanoyl, anteiso-C17) + 0.010648 cardiolipin (15-methyl-hexadecanoyl, iso-C17) + 0.0030965 CoA + 0.0030965 Co2+ + 0.025011 core oligosaccharide lipid A + 0.084104 CTP + 0.0030965 Cu2+ + 0.076147 L-cysteine + 0.015732 dATP + 0.016309 dCTP + 0.016309 dGTP + DNA replication + 0.02504 dTDP-L-rhamnose + 0.015732 dTTP + 0.0030965 FAD + 0.0030965 Fe2+ + 0.0030965 Fe3+ + 0.21909 L-glutamine + 0.21909 L-glutamate + 0.50987 Glycine + 0.0030965 Reduced glutathione + 0.13541 GTP + 35.5403 H2O + 0.079264 L-histidine + 0.2418 L-isoleucine + 0.0030965 potassium + 0.02504 KDO(2)-lipid IV(A) with laurate + 0.37539 L-leucine + 0.28544 L-lysine + 0.1278 L-methionine + 0.0030965 magnesium + 0.0030965 Mn2+ + 0.0030965 Menaquinone 8 + 0.0030965 NAD+ + 0.0030965 NADP+ + 0.010648 phosphatidylethanolamine (dioctadecanoyl, n-C18:0) + 0.010648 Phosphatidylethanolamine (14-methyl-hexadecanoyl, anteiso-C17) + 0.010648 Phosphatidylethanolamine (15-methyl-hexadecanoyl, iso-C17) + 0.010648 Phosphatidylglycerol (dioctadecanoyl, n-C18:0) + 0.010648 Phosphatidylglycerol (14-methyl-hexadecanoyl, anteiso-C17) + 0.010648 Phosphatidylglycerol (15-methyl-hexadecanoyl, iso-C17) + 0.15452 L-phenylalanine + 0.0030965 Protoheme + 0.18435 L-proline + Protein biosynthesis + 0.0030965 Putrescine + 0.0030965 Pyridoxal 5-phosphate + 0.0030965 Ubiquinone-8 + 0.0030965 Riboflavin + RNA transcription + 0.17946 L-serine + 0.0030965 Siroheme + 0.0030965 sulfate + 0.0030965 Spermidine + 0.0030965 5,6,7,8-Tetrahydrofolate + 0.0030965 Thiamine diphosphate + 0.21107 L-threonine + 0.047202 L-tryptophan + 0.12068 L-tyrosine + 0.025011 Undecaprenyl diphosphate + 0.090832 UTP + 0.35223 L-valine + 0.0030965 Zinc → 0.025011 Peptidoglycan polymer (n-1 subunits) + 40 ADP + 0.0030965 apoprotein + Produced biomass + 0.0030965 Cobinamide + 0.0030965 5,6-Dimethylbenzimidazole + 40 H+ + 39.9969 phosphate + 0.4846 Diphosphate  (cytoplasm)